A KEGG organism pathway
Organism: Legionella israelensis (Prokaryotes > Bacteria > other Gammaproteobacteria > Legionella)
Genes are placed on KEGG's reference pathway by orthology. The organism may not use every step.

Reaction sequence 1:
1. ADP => dADP. dADP + Thioredoxin disulfide + H2O <=> Thioredoxin + ADP (R02017, EC 1.17.4.1). Catalysed by ribonucleoside-diphosphate reductase alpha chain: E4T55_13880; ribonucleoside-diphosphate reductase beta chain: E4T55_13875.
2. dADP <=> dATP. ATP + dADP <=> ADP + dATP (R01137, EC 2.7.4.6). Catalysed by nucleoside-diphosphate kinase: E4T55_00805.
3. New starting compound: GDP => dGDP. dGDP + Thioredoxin disulfide + H2O <=> GDP + Thioredoxin (R02019, EC 1.17.4.1). Catalysed by ribonucleoside-diphosphate reductase alpha chain: E4T55_13880; ribonucleoside-diphosphate reductase beta chain: E4T55_13875.
4. dGDP <=> dGTP. ATP + dGDP <=> ADP + dGTP (R01857, EC 2.7.4.6). Catalysed by nucleoside-diphosphate kinase: E4T55_00805.
5. New starting compound: CDP => dCDP. dCDP + Thioredoxin disulfide + H2O <=> Thioredoxin + CDP (R02024, EC 1.17.4.1). Catalysed by ribonucleoside-diphosphate reductase alpha chain: E4T55_13880; ribonucleoside-diphosphate reductase beta chain: E4T55_13875.
6. dCDP <=> dCTP. ATP + dCDP <=> ADP + dCTP (R02326, EC 2.7.4.6). Catalysed by nucleoside-diphosphate kinase: E4T55_00805.
7. New starting compound: UDP <=> dUDP. dUDP + Thioredoxin disulfide + H2O <=> Thioredoxin + UDP (R02018, EC 1.17.4.1). Catalysed by ribonucleoside-diphosphate reductase alpha chain: E4T55_13880; ribonucleoside-diphosphate reductase beta chain: E4T55_13875.
8. dUDP <=> dUTP. ATP + dUDP <=> ADP + dUTP (R02331, EC 2.7.4.6). Catalysed by nucleoside-diphosphate kinase: E4T55_00805.

Reaction sequence 2:
1. UDP <=> dUDP. Reaction R02018 (E4T55_13880, E4T55_13875), as in step 7 of reaction sequence 1.
2. dUDP <=> dUTP. Reaction R02331 (E4T55_00805), as in step 8 of reaction sequence 1.
3. dUTP => dUMP. dUTP + H2O <=> dUMP + Diphosphate (R02100, EC 3.6.1.23). Catalysed by dUTP diphosphatase: E4T55_04925.
4. dUMP => dTMP. dUMP + 5,10-Methylenetetrahydrofolate <=> Dihydrofolate + dTMP (R02101, EC 2.1.1.45). Catalysed by thymidylate synthase: thyA (E4T55_05945).
5. dTMP => dTDP. ATP + dTMP <=> ADP + dTDP (R02094, EC 2.7.4.9). Catalysed by dTMP kinase: E4T55_00255.
6. dTDP <=> dTTP. ATP + dTDP <=> ADP + dTTP (R02093, EC 2.7.4.6). Catalysed by nucleoside-diphosphate kinase: E4T55_00805.

Reaction sequence 3:
1. IMP => Xanthosine 5'-phosphate. IMP + NAD+ + H2O <=> Xanthosine 5'-phosphate + NADH + H+ (R01130, EC 1.1.1.205). Catalysed by IMP dehydrogenase: guaB (E4T55_00940), E4T55_06345.
2. Xanthosine 5'-phosphate => GMP. ATP + Xanthosine 5'-phosphate + Ammonia <=> AMP + Diphosphate + GMP (R01230, EC 6.3.5.2). Catalysed by GMP synthase (glutamine-hydrolysing): guaA (E4T55_00935). Alternatively: ATP + Xanthosine 5'-phosphate + L-Glutamine + H2O <=> AMP + Diphosphate + GMP + L-Glutamate (R01231, EC 6.3.5.2). Catalysed by GMP synthase (glutamine-hydrolysing): guaA.
3. GMP <=> GDP. ATP + GMP <=> ADP + GDP (R00332, EC 2.7.4.8). Catalysed by guanylate kinase: E4T55_12595.
4. GDP <=> GTP. ATP + GDP <=> ADP + GTP (R00330, EC 2.7.4.6). Catalysed by nucleoside-diphosphate kinase: E4T55_00805.

Reaction sequence 4:
1. UMP <=> UDP. ATP + UMP <=> ADP + UDP (R00158, EC 2.7.4.22). Catalysed by uridylate kinase: pyrH (E4T55_00900).
2. UDP <=> UTP. ATP + UDP <=> ADP + UTP (R00156, EC 2.7.4.6). Catalysed by nucleoside-diphosphate kinase: E4T55_00805.
3. UTP => CTP. ATP + UTP + Ammonia <=> ADP + Orthophosphate + CTP (R00571, EC 6.3.4.2). Catalysed by CTP synthase: E4T55_13840. Alternatively: ATP + UTP + L-Glutamine + H2O <=> ADP + Orthophosphate + CTP + L-Glutamate (R00573, EC 6.3.4.2). Catalysed by CTP synthase: E4T55_13840.
4. CTP <=> CDP. ATP + CDP <=> ADP + CTP (R00570, EC 2.7.4.6). Catalysed by nucleoside-diphosphate kinase: E4T55_00805.

Reaction sequence 5:
1. IMP => N6-(1,2-Dicarboxyethyl)-AMP. GTP + IMP + L-Aspartate <=> GDP + Orthophosphate + N6-(1,2-Dicarboxyethyl)-AMP (R01135, EC 6.3.4.4). Catalysed by adenylosuccinate synthase: E4T55_05405.
2. N6-(1,2-Dicarboxyethyl)-AMP => AMP. N6-(1,2-Dicarboxyethyl)-AMP <=> Fumarate + AMP (R01083, EC 4.3.2.2). Catalysed by adenylosuccinate lyase: purB (E4T55_01950).
3. AMP <=> ADP. ATP + AMP <=> 2 ADP (R00127, EC 2.7.4.3). Catalysed by adenylate kinase: E4T55_00735.
4. ADP <=> ATP. ATP + NDP <=> ADP + Nucleoside triphosphate (R00331, EC 2.7.4.6). Catalysed by nucleoside-diphosphate kinase: E4T55_00805.

Reaction sequence 6 (genes listed for only part of it):
1. AMP => IMP. Reaction R00181. No gene is listed for this step.
2. IMP => Inosine. IMP + H2O <=> Inosine + Orthophosphate (R01126, EC 3.1.3.5). Catalysed by 5'/3'-nucleotidase: surE (E4T55_01630).
3. From the substrate of step 1: AMP => Adenosine. AMP + H2O <=> Adenosine + Orthophosphate (R00183, EC 3.1.3.5). Catalysed by 5'/3'-nucleotidase: surE.
4. Adenosine => Inosine. Adenosine + H2O <=> Inosine + Ammonia (R01560, EC 3.5.4.4). Catalysed by adenosine deaminase: E4T55_09655, E4T55_12460; purine-nucleoside/S-methyl-5'-thioadenosine phosphorylase / adenosine deaminase: pgeF (E4T55_14770).
5. Inosine <=> Hypoxanthine. Inosine + Orthophosphate <=> Hypoxanthine + alpha-D-Ribose 1-phosphate (R01863, EC 2.4.2.1). Catalysed by purine-nucleoside phosphorylase: E4T55_00625; purine-nucleoside/S-methyl-5'-thioadenosine phosphorylase / adenosine deaminase: pgeF.
6. Hypoxanthine => Xanthine. Reaction R01768 or R01769. No gene is listed for this step.
7. Xanthine => Urate. Reaction R02103 or R02107. No gene is listed for this step.

Reaction sequence 7 (genes listed for only part of it):
1. GMP => Guanosine. GMP + H2O <=> Guanosine + Orthophosphate (R01227, EC 3.1.3.5). Catalysed by 5'/3'-nucleotidase: surE.
2. Guanosine <=> Guanine. Guanosine + Orthophosphate <=> Guanine + alpha-D-Ribose 1-phosphate (R02147, EC 2.4.2.1). Catalysed by purine-nucleoside phosphorylase: E4T55_00625; purine-nucleoside/S-methyl-5'-thioadenosine phosphorylase / adenosine deaminase: pgeF.
3. Guanine => Xanthine. Reaction R01676. No gene is listed for this step.
4. Xanthine => Urate. Reaction R02103 or R02107. No gene is listed for this step.

Further reactions:
- Hypoxanthine => IMP. IMP + Diphosphate <=> Hypoxanthine + 5-Phospho-alpha-D-ribose 1-diphosphate (R01132, EC 2.4.2.8). Catalysed by hypoxanthine phosphoribosyltransferase: E4T55_01370.
- dGTP => Deoxyguanosine. dGTP + H2O <=> Deoxyguanosine + Triphosphate (R01856, EC 3.1.5.1). Catalysed by dGTPase: E4T55_02845.
- dGMP => Deoxyguanosine. dGMP + H2O <=> Deoxyguanosine + Orthophosphate (R01968, EC 3.1.3.5). Catalysed by 5'/3'-nucleotidase: surE.
- Deoxyguanosine <=> Guanine. Deoxyguanosine + Orthophosphate <=> Guanine + 2-Deoxy-D-ribose 1-phosphate (R01969, EC 2.4.2.1). Catalysed by purine-nucleoside phosphorylase: E4T55_00625.
- Guanine => GMP. GMP + Diphosphate <=> Guanine + 5-Phospho-alpha-D-ribose 1-diphosphate (R01229, EC 2.4.2.8). Catalysed by hypoxanthine phosphoribosyltransferase: E4T55_01370.
- dGMP <=> dGDP. ATP + dGMP <=> ADP + dGDP (R02090, EC 2.7.4.8). Catalysed by guanylate kinase: E4T55_12595.
- Uracil => UMP. UMP + Diphosphate <=> Uracil + 5-Phospho-alpha-D-ribose 1-diphosphate (R00966, EC 2.4.2.9). Catalysed by uracil phosphoribosyltransferase: E4T55_10315.
- UMP => Uridine. UMP + H2O <=> Uridine + Orthophosphate (R00963, EC 3.1.3.5). Catalysed by 5'/3'-nucleotidase: surE.
- Uridine => UMP. ATP + Uridine <=> ADP + UMP (R00964, EC 2.7.1.48). Catalysed by uridine kinase: E4T55_00380, E4T55_02710.
- Uridine => UMP. GTP + Uridine <=> GDP + UMP (R00968, EC 2.7.1.48). Catalysed by uridine kinase: E4T55_00380, E4T55_02710.
- CMP => Cytidine. CMP + H2O <=> Cytidine + Orthophosphate (R00511, EC 3.1.3.5). Catalysed by 5'/3'-nucleotidase: surE.
- Cytidine => CMP. ATP + Cytidine <=> ADP + CMP (R00513, EC 2.7.1.48). Catalysed by uridine kinase: E4T55_00380, E4T55_02710.
- CMP <=> CDP. ATP + CMP <=> ADP + CDP (R00512, EC 2.7.4.25). Catalysed by CMP/dCMP kinase: E4T55_00690.
- Cytidine => CMP. GTP + Cytidine <=> GDP + CMP (R00517, EC 2.7.1.48). Catalysed by uridine kinase: E4T55_00380, E4T55_02710.
- Cytidine => Uridine. Cytidine + H2O <=> Uridine + Ammonia (R01878, EC 3.5.4.5). Catalysed by cytidine deaminase: cdd (E4T55_00620).
- dUMP => dUDP. ATP + dUMP <=> ADP + dUDP (R02098, EC 2.7.4.9). Catalysed by dTMP kinase: E4T55_00255.
- dUMP => Deoxyuridine. dUMP + H2O <=> Deoxyuridine + Orthophosphate (R02102, EC 3.1.3.5). Catalysed by 5'/3'-nucleotidase: surE.
- dCMP => Deoxycytidine. dCMP + H2O <=> Deoxycytidine + Orthophosphate (R01664, EC 3.1.3.5). Catalysed by 5'/3'-nucleotidase: surE.
- dCMP <=> dCDP. ATP + dCMP <=> ADP + dCDP (R01665, EC 2.7.4.25). Catalysed by CMP/dCMP kinase: E4T55_00690.
- Deoxycytidine => Deoxyuridine. Deoxycytidine + H2O <=> Deoxyuridine + Ammonia (R02485, EC 3.5.4.5). Catalysed by cytidine deaminase: cdd.
- dCTP => dUTP. dCTP + H2O <=> dUTP + Ammonia (R02325, EC 3.5.4.13). Catalysed by dCTP deaminase: E4T55_05890.
- dTMP => Thymidine. dTMP + H2O <=> Thymidine + Orthophosphate (R01569, EC 3.1.3.5). Catalysed by 5'/3'-nucleotidase: surE.
- dTTP => dTMP. dTTP + H2O <=> dTMP + Diphosphate (R11323, EC 3.6.1.-). Catalysed by nucleoside triphosphate pyrophosphatase: maf (E4T55_03275).
- Adenosine <=> Adenine. Adenosine + Orthophosphate <=> Adenine + alpha-D-Ribose 1-phosphate (R01561, EC 2.4.2.1). Catalysed by purine-nucleoside phosphorylase: E4T55_00625; purine-nucleoside/S-methyl-5'-thioadenosine phosphorylase / adenosine deaminase: pgeF.
- Xanthine => Xanthosine 5'-phosphate. Xanthosine 5'-phosphate + Diphosphate <=> Xanthine + 5-Phospho-alpha-D-ribose 1-diphosphate (R02142, EC 2.4.2.8). Catalysed by hypoxanthine phosphoribosyltransferase: E4T55_01370.
- Xanthosine 5'-phosphate => Xanthosine. Xanthosine 5'-phosphate + H2O <=> Xanthosine + Orthophosphate (R02719, EC 3.1.3.5). Catalysed by 5'/3'-nucleotidase: surE.
- Xanthosine <=> Xanthine. Xanthosine + Orthophosphate <=> Xanthine + alpha-D-Ribose 1-phosphate (R02297, EC 2.4.2.1). Catalysed by purine-nucleoside phosphorylase: E4T55_00625.
- UTP => UMP. UTP + H2O <=> UMP + Diphosphate (R00662, EC 3.6.1.-). Catalysed by nucleoside triphosphate pyrophosphatase: maf.
- CTP => CMP. CTP + H2O <=> CMP + Diphosphate (R00515, EC 3.6.1.-). Catalysed by nucleoside triphosphate pyrophosphatase: maf.
- XTP => Xanthosine 5'-phosphate. XTP + H2O <=> Xanthosine 5'-phosphate + Diphosphate (R02720, EC 3.6.1.66). Catalysed by XTP/dITP diphosphohydrolase: rdgB (E4T55_12365).
- dIDP <=> dITP. ATP + dIDP <=> ADP + dITP (R03530, EC 2.7.4.6). Catalysed by nucleoside-diphosphate kinase: E4T55_00805.
- dITP => 2'-Deoxyinosine 5'-phosphate. dITP + H2O <=> 2'-Deoxyinosine 5'-phosphate + Diphosphate (R03531, EC 3.6.1.66). Catalysed by XTP/dITP diphosphohydrolase: rdgB.
- 2'-Deoxyinosine 5'-phosphate => Deoxyinosine. 2'-Deoxyinosine 5'-phosphate + H2O <=> Deoxyinosine + Orthophosphate (R12958, EC 3.1.3.5). Catalysed by 5'/3'-nucleotidase: surE.
- Deoxyinosine <=> Hypoxanthine. Deoxyinosine + Orthophosphate <=> Hypoxanthine + 2-Deoxy-D-ribose 1-phosphate (R02748, EC 2.4.2.1). Catalysed by purine-nucleoside phosphorylase: E4T55_00625.
- IDP <=> ITP. ATP + IDP <=> ADP + ITP (R00722, EC 2.7.4.6). Catalysed by nucleoside-diphosphate kinase: E4T55_00805.
- dAMP <=> dADP. ATP + dAMP <=> ADP + dADP (R01547, EC 2.7.4.3). Catalysed by adenylate kinase: E4T55_00735.
- dAMP => Deoxyadenosine. dAMP + H2O <=> Deoxyadenosine + Orthophosphate (R02088, EC 3.1.3.5). Catalysed by 5'/3'-nucleotidase: surE.
- Deoxyadenosine => Deoxyinosine. Deoxyadenosine + H2O <=> Deoxyinosine + Ammonia (R02556, EC 3.5.4.4). Catalysed by adenosine deaminase: E4T55_09655, E4T55_12460.
- Deoxyadenosine <=> Adenine. Deoxyadenosine + Orthophosphate <=> Adenine + 2-Deoxy-D-ribose 1-phosphate (R02557, EC 2.4.2.1). Catalysed by purine-nucleoside phosphorylase: E4T55_00625.

This pathway is Nucleotide metabolism - Legionella israelensis.
KEGG pathway lib01232
Class: Pathway map

Modules complete in this genome:
- Adenine ribonucleotide biosynthesis, IMP => ADP,ATP (M00049)
- Guanine ribonucleotide biosynthesis, IMP => GDP,GTP (M00050)
- Pyrimidine ribonucleotide biosynthesis, UMP => UDP/UTP,CDP/CTP (M00052)
- Deoxyribonucleotide biosynthesis, ADP/GDP/CDP/UDP => dATP/dGTP/dCTP/dUTP (M00053)
- Pyrimidine deoxyribonucleotide biosynthesis, UDP => dTTP (M00938)
